One subsystem of AGORA2 Escherichia coli KTE172, a genome-scale metabolic model of Escherichia coli KTE172, version 2.01: 13 reactions and 12 genes.

1. adenylsuccinate lyase, EC 4.3.2.2
   N6-(1,2-Dicarboxyethyl)-AMP ⇌ AMP + Fumarate  (cytosol)
   Genes: G434_RS00280

2. adenylosuccinate lyase, EC 4.3.2.2
   (S)-2-[5-Amino-1-(5-phospho-D-ribosyl)imidazole-4-carboxamido]succinate ⇌ 5-Amino-1-(5-Phospho-D-ribosyl)imidazole-4-carboxamide + Fumarate  (cytosol)
   Genes: G434_RS00280

3. Phosphoribosylaminoimidazolecarboxamide Formyltransferase, EC 2.1.2.3
   10-Formyltetrahydrofolate + 5-Amino-1-(5-Phospho-D-ribosyl)imidazole-4-carboxamide ⇌ 5-Formamido-1-(5-phospho-D-ribosyl)imidazole-4-carboxamide + 5,6,7,8-Tetrahydrofolate  (cytosol)
   Genes: 1279005.3.3358_12.peg

4. IMP Cyclohydrolase, EC 2.1.2.3, 3.5.4.10
   H2O + IMP ⇌ 5-Formamido-1-(5-phospho-D-ribosyl)imidazole-4-carboxamide  (cytosol)
   Genes: 1279005.3.3358_12.peg

5. Glutamine Phosphoribosyldiphosphate Amidotransferase, EC 2.4.2.14
   L-glutamine + H2O + 5-Phospho-alpha-D-ribose 1-diphosphate → L-glutamate + Diphosphate + 5-Phospho-beta-D-ribosylamine  (cytosol)
   Genes: 1279005.3.1541.peg

6. phosphoribosylglycinamide synthetase, EC 6.3.4.13
   ATP + Glycine + 5-Phospho-beta-D-ribosylamine → ADP + N1-(5-Phospho-D-ribosyl)glycinamide + H+ + phosphate  (cytosol)
   Genes: 1279005.3.3357.peg

7. phosphoribosylglycinamide formyltransferase, irreversible, EC 2.1.2.2
   10-Formyltetrahydrofolate + N1-(5-Phospho-D-ribosyl)glycinamide → N2-Formyl-N1-(5-phospho-D-ribosyl)glycinamide + H+ + 5,6,7,8-Tetrahydrofolate  (cytosol)
   Genes: 1279005.3.1703_3.peg or 1279005.3.925_4.peg

8. Phosphoribosylformylglycinamidine Synthase, EC 6.3.5.3
   ATP + N2-Formyl-N1-(5-phospho-D-ribosyl)glycinamide + L-glutamine + H2O → ADP + 2-(Formamido)-N1-(5-phospho-D-ribosyl)acetamidine + L-glutamate + H+ + phosphate  (cytosol)
   Genes: 1279005.3.1769_5_6.peg or 1279005.3.1769_5_6.peg

9. phosphoribosylaminoimidazole synthase, EC 6.3.3.1
   ATP + 2-(Formamido)-N1-(5-phospho-D-ribosyl)acetamidine → ADP + 5-amino-1-(5-phospho-D-ribosyl)imidazole + 2 H+ + phosphate  (cytosol)
   Genes: 1279005.3.1702_8.peg

10. Phosphoribosylaminoimidazole carboxylase, EC 4.1.1.21
   5-amino-1-(5-phospho-D-ribosyl)imidazole + ATP + Bicarbonate → 5-amino-1-(5-phospho-D-ribosyl)imidazole-4-carboxylate + ADP + H+ + phosphate  (cytosol)
   Genes: 1279005.3.4410_9.peg

11. phosphoribosylaminoimidazolesuccinocarboxamide synthase, EC 6.3.2.6
   5-amino-1-(5-phospho-D-ribosyl)imidazole-4-carboxylate + L-aspartate + ATP → (S)-2-[5-Amino-1-(5-phospho-D-ribosyl)imidazole-4-carboxamido]succinate + ADP + H+ + phosphate  (cytosol)
   Genes: 1279005.3.1679_10.peg

12. GAR transformylase-T, EC 2.1.2.-
   ATP + Formate + N1-(5-Phospho-D-ribosyl)glycinamide → ADP + N2-Formyl-N1-(5-phospho-D-ribosyl)glycinamide + H+ + phosphate  (cytosol)
   Genes: G434_RS19855

13. Insosine Kinase, EC 2.7.1.73
   ATP + Inosine → ADP + H+ + IMP  (cytosol)
   Genes: G434_RS03610

Genes: G434_RS00280, 1279005.3.3358_12.peg, 1279005.3.4410_9.peg, 1279005.3.1703_3.peg, 1279005.3.925_4.peg, G434_RS19855, 1279005.3.1541.peg, G434_RS03610, 1279005.3.3357.peg, 1279005.3.1702_8.peg, 1279005.3.1679_10.peg, 1279005.3.1769_5_6.peg

Subsystem: Purine synthesis